De Novo Triacylglycerol Biosynthesis TG(16:0/20:5(5Z,8Z,11Z,14Z,17Z)/22:5(4Z,7Z,10Z,13Z,16Z)) (SMP0018188, PW019063)

Organism: Homo sapiens
Category: Metabolic

Description:
A triglyceride (TG, triacylglycerol, TAG, or triacylglyceride) is an ester derived from glycerol and three fatty acids. Triglycerides are the main constituents of body fat in humans and other animals, as well as vegetable fat. They are also present in the blood to enable the bidirectional transference of adipose fat and blood glucose from the liver, and are a major component of human skin oils. (Wikipedia) De novo biosynthesis of triglycerides is also known as the phosphatidic acid pathway, and it is mainly associated with the liver and adipose tissue. All membrane-localized enzymes are coloured dark green in the image. First, dihydroxyacetone phosphate (or glycerone phosphate) from glycolysis is used by the cytosolic enzyme glycerol-3-phosphate dehydrogenase [NAD(+)] to synthesize sn-glycerol 3-phosphate. Second, the mitochondrial outer membrane enzyme glycerol-3-phosphate acyltransferase esterifies an acyl-group to the sn-1 position of sn-glycerol 3-phosphate to form 1-acyl-sn-glycerol 3-phosphate (lysophosphatidic acid or LPA). The next three steps are localized to the endoplasmic reticulum membrane. The enzyme 1-acyl-sn-glycerol-3-phosphate acyltransferase converts LPA into phosphatidic acid (1,2-diacyl-sn-glycerol 3-phosphate) by esterifying an acyl-group to the sn-2 position of the glycerol backbone. Next, magnesium-dependent phosphatidate phosphatase catalyzes the conversion of phosphatidic acid into diacylglycerol. Last, the enzyme diacylglycerol O-acyltransferase synthesizes triacylglycerol from diacylglycerol and a fatty acyl-CoA.

Steps:
1. NADH + Dihydroxyacetone phosphate + Hydrogen Ion => NAD + Glycerol 3-phosphate; catalysed by Glycerol-3-phosphate dehydrogenase [NAD(+)], cytoplasmic (GPD1)
2. Palmityl-CoA + Glycerol 3-phosphate => Coenzyme A + LPA(16:0/0:0); catalysed by Glycerol-3-phosphate acyltransferase 1, mitochondrial (GPAM)
3. Eicosapentaenoyl-CoA + LPA(16:0/0:0) => Coenzyme A + PA(16:0/20:5(5Z,8Z,11Z,14Z,17Z)); catalysed by 1-acyl-sn-glycerol-3-phosphate acyltransferase alpha (AGPAT1)
4. Water + PA(16:0/20:5(5Z,8Z,11Z,14Z,17Z)) => DG(16:0/20:5(5Z,8Z,11Z,14Z,17Z)/0:0) + Phosphate; catalysed by Phosphatidate phosphatase LPIN1 (LPIN1)
5. Osbondoyl-CoA + DG(16:0/20:5(5Z,8Z,11Z,14Z,17Z)/0:0) => Coenzyme A + TG(16:0/20:5(5Z,8Z,11Z,14Z,17Z)/22:5(4Z,7Z,10Z,13Z,16Z)); catalysed by Diacylglycerol O-acyltransferase 1 (DGAT1)

Linked pathways:
Glycolysis via Dihydroxyacetone phosphate

Proteins:
Glycerol-3-phosphate acyltransferase 1, mitochondrial (GPAM, Q9HCL2); Glycerol-3-phosphate dehydrogenase [NAD(+)], cytoplasmic (GPD1, P21695); 1-acyl-sn-glycerol-3-phosphate acyltransferase alpha (AGPAT1, Q99943); Diacylglycerol O-acyltransferase 1 (DGAT1, O75907); Phosphatidate phosphatase LPIN1 (LPIN1, Q14693)

Metabolites:
Coenzyme A; DG(16:0/20:5(5Z,8Z,11Z,14Z,17Z)/0:0); Dihydroxyacetone phosphate; Eicosapentaenoyl-CoA; Glycerol 3-phosphate; Hydrogen Ion; LPA(16:0/0:0); NAD; NADH; Osbondoyl-CoA; PA(16:0/20:5(5Z,8Z,11Z,14Z,17Z)); Palmityl-CoA; Phosphate; TG(16:0/20:5(5Z,8Z,11Z,14Z,17Z)/22:5(4Z,7Z,10Z,13Z,16Z)); Water

References:
PMID 18238778, PMID 21873652, PMID 16214399, PMID 8944226, PMID 24549054, PMID 7772607, PMID 14702039, PMID 17974005